Atrazine degradation in Blattabacterium sp. (Mastotermes darwiniensis) str. MADAR
Subsystem of Path2Models BMID000000141697, a genome-scale metabolic model of Blattabacterium sp. (Mastotermes darwiniensis) str. MADAR. It holds 1 reaction and 2 genes.
The model assigns no subsystems; reactions are grouped by the KEGG pathway of their KEGG reaction, so a group may be only a fragment of its pathway. Arrows are two-way because the pipeline did not curate directions.

reaction | equation | compartment | EC | gene rule | PMID
MNXR5297_i: Urea amidohydrolase | 2 H(+) + urea + H2O <-> CO(2) + 2 NH4(+) | intracellular | 3.5.1.5 | MADAR_224 or MADAR_225 | -